Phosphatidylethanolamine Biosynthesis PE(14:0/20:2(11Z,14Z)) (SMP0087472, PW088491)

Organism: Rattus norvegicus
Category: Metabolite Pathway / Metabolic
Propagated by homology from SMP00150

Description
Phosphatidylethanolamines (PE) are a class of phospholipids that incorporate a phosphoric acid headgroup into a diacylglycerol backbone. They are the second most abundant phospholipid in eukaryotic cell membranes, and contrary to phosphatidylcholine, it is concentrated with phosphatidylserine in the cell membrane's inner leaflet. In the visualization, all enzymes that are dark green in colour are membrane-localized. The first pathway synthesizes phosphatidylethanolamine from ethanolamine via the Kennedy pathway. First, the cytosol-localized enzyme choline/ethanolamine kinase catalyzes the conversion of choline into phosphocholine. Second, choline-phosphate cytidylyltransferase, localized to the endoplasmic reticulum membrane, catalyzes the conversion of phosphocholine to CDP-choline. Last, choline/ethanolaminephosphotransferase catalyzes phosphatidylcholine biosynthesis from CDP-choline. It requires either magnesium or manganese ions as cofactors. Phosphatidylethanolamine is also synthesized from phosphatidylserine at the mitochondrial inner membrane by phosphatidylserine decarboxylase. Phosphatidylserine, itself, is synthesized using a base-exchange reaction with phosphatidylcholine. This reaction is catalyzed by phosphatidylserine synthase which is located in the endoplasmic reticulum membrane.

Proteins
Phosphatidylserine decarboxylase proenzyme, mitochondrial (Pisd, D3ZAW2); Phosphatidylserine synthase 1 (Ptdss1, Q5PQL5); Ethanolamine-phosphate cytidylyltransferase (Pcyt2, O88637); Choline kinase alpha (Chka, Q01134); Cholinephosphotransferase 1 (Chpt1, Q66H21)

Metabolites
Adenosine diphosphate; Adenosine triphosphate; CDP-Ethanolamine; Carbon dioxide; Choline; Cytidine monophosphate; Cytidine triphosphate; DG(14:0/20:2(11Z,14Z)/0:0); Ethanolamine; Hydrogen Ion; L-Serine; O-Phosphoethanolamine; PC(14:0/20:2(11Z,14Z)); PE(14:0/20:2(11Z,14Z)); PS(14:0/20:2(11Z,14Z)); Pyrophosphate

Steps
1. L-Serine + PC(14:0/20:2(11Z,14Z)) => PS(14:0/20:2(11Z,14Z)) + Choline; catalyst: Phosphatidylserine synthase 1 (Ptdss1); EC 2.7.8.-
2. Transport: PS(14:0/20:2(11Z,14Z)) [Endoplasmic Reticulum Membrane] => PS(14:0/20:2(11Z,14Z)) [Mitochondrial Inner Membrane]
3. PS(14:0/20:2(11Z,14Z)) => PE(14:0/20:2(11Z,14Z)) + Carbon dioxide; catalyst: Phosphatidylserine decarboxylase proenzyme, mitochondrial (Pisd)
4. Transport: PE(14:0/20:2(11Z,14Z)) [Endoplasmic Reticulum Membrane] => PE(14:0/20:2(11Z,14Z)) [Mitochondrial Inner Membrane]
5. Ethanolamine + Adenosine triphosphate => Adenosine diphosphate + Hydrogen Ion + O-Phosphoethanolamine; catalyst: Choline/ethanolamine kinase (Chka); EC 2.7.1.82
6. Cytidine triphosphate + O-Phosphoethanolamine => CDP-Ethanolamine + Pyrophosphate; catalyst: Ethanolamine-phosphate cytidylyltransferase (Pcyt2); EC 2.7.7.14
7. CDP-Ethanolamine + DG(14:0/20:2(11Z,14Z)/0:0) => Cytidine monophosphate + PE(14:0/20:2(11Z,14Z)); catalyst: Cholinephosphotransferase 1 (Chpt1)

Linked pathways
Phosphatidylcholine Biosynthesis via PC(14:0/20:2(11Z,14Z))

References
PMID 15057822, PMID 15632090, PMID 22673903, PMID 15489334, PMID 6862014, PMID 2618245